Glycolysis / Gluconeogenesis in Lactiplantibacillus plantarum WJL
Subsystem of Lactobacillus plantarum WJL (Tjmoutinho/Lactobacillus), a genome-scale metabolic model of Lactiplantibacillus plantarum WJL. It holds 22 reactions and 41 genes.
The model file names no subsystems; reactions are grouped by the subsystem or pathway that their identifiers have in BiGG, VMH, KEGG or MetaCyc, so a group may be only a fragment of its pathway.

1. ATP:oxaloacetate carboxy-lyase (transphosphorylating;phosphoenolpyruvate-forming), EC 4.1.1.49
   ATP + Oxaloacetate → ADP + CO2 + Phosphoenolpyruvate  (cytosol)
   Genes: 1350466_._4_._peg_._1975

2. ITP:oxaloacetate carboxy-lyase (adding ITP; phosphoenolpyruvate-forming), EC 4.1.1.32
   Oxaloacetate + ITP ⇌ CO2 + Phosphoenolpyruvate + IDP  (cytosol)
   Genes: 1350466_._4_._peg_._446

3. ATP:pyruvate 2-O-phosphotransferase, EC 2.7.1.40
   ATP + Pyruvate ⇌ ADP + Phosphoenolpyruvate + H+  (cytosol)
   Genes: 1350466_._4_._peg_._698

4. 2-phospho-D-glycerate hydro-lyase (phosphoenolpyruvate-forming), EC 4.2.1.11
   2-Phospho-D-glycerate ⇌ H2O + Phosphoenolpyruvate  (cytosol)
   Genes: 1350466_._4_._peg_._2939 or 1350466_._4_._peg_._718

5. Salicin 6-phosphate glucohydrolase, EC 3.2.1.86
   H2O + Salicin-6P → beta-D-Glucose 6-phosphate + Saligenin  (cytosol)
   Genes: (1350466_._4_._peg_._1438 or 1350466_._4_._peg_._1439 or 1350466_._4_._peg_._1645 or 1350466_._4_._peg_._1747 or 1350466_._4_._peg_._2056 or 1350466_._4_._peg_._2059 or 1350466_._4_._peg_._2060 or 1350466_._4_._peg_._2621 or 1350466_._4_._peg_._282) or (1350466_._4_._peg_._1438 or 1350466_._4_._peg_._1439 or 1350466_._4_._peg_._1645 or 1350466_._4_._peg_._1747 or 1350466_._4_._peg_._2056 or 1350466_._4_._peg_._2059 or 1350466_._4_._peg_._2060 or 1350466_._4_._peg_._2621 or 1350466_._4_._peg_._282)

6. beta-D-Glucose 6-phosphate ketol-isomerase, EC 5.3.1.9
   beta-D-Glucose 6-phosphate ⇌ D-fructose-6-phosphate  (cytosol)
   Genes: 1350466_._4_._peg_._1212

7. ATP:beta-D-glucose 6-phosphotransferase, EC 2.7.1.1, 2.7.1.2
   ATP + beta-D-Glucose ⇌ ADP + H+ + beta-D-Glucose 6-phosphate  (cytosol)
   Genes: 1350466_._4_._peg_._409

8. alpha-D-Glucose 6-phosphate ketol-isomerase, EC 5.1.3.15, 5.3.1.9
   D-glucose-6-phosphate ⇌ beta-D-Glucose 6-phosphate  (cytosol)
   Genes: 1350466_._4_._peg_._1212

9. D-Glyceraldehyde-3-phosphate:NAD+ oxidoreductase(phosphorylating), EC 1.2.1.12, 1.2.1.59
   NAD + Phosphate + Glyceraldehyde3-phosphate ⇌ NADH + H+ + 1,3-Bisphospho-D-glycerate  (cytosol)
   Genes: 1350466_._4_._peg_._2936

10. ATP:3-phospho-D-glycerate 1-phosphotransferase, EC 2.7.2.3
   ATP + 3-Phosphoglycerate ⇌ ADP + 1,3-Bisphospho-D-glycerate  (cytosol)
   Genes: 1350466_._4_._peg_._2937

11. GTP:oxaloacetate carboxy-lyase (adding GTP;phosphoenolpyruvate-forming), EC 4.1.1.32
   Oxaloacetate + GTP → CO2 + GDP + Phosphoenolpyruvate  (cytosol)
   Genes: 1350466_._4_._peg_._446

12. (S)-Lactate:NAD+ oxidoreductase, EC 1.1.1.27
   NAD + L-Lactate ⇌ NADH + Pyruvate + H+  (cytosol)
   Genes: (1350466_._4_._peg_._1087 or 1350466_._4_._peg_._2546 or 1350466_._4_._peg_._2701 or 1350466_._4_._peg_._3266 or 1350466_._4_._peg_._3461) or (1350466_._4_._peg_._1087 or 1350466_._4_._peg_._2546 or 1350466_._4_._peg_._2701 or 1350466_._4_._peg_._3266 or 1350466_._4_._peg_._3461)

13. pyruvate:thiamin diphosphate acetaldehydetransferase (decarboxylating), EC 1.2.4.1, 2.2.1.6, 4.1.1.1
   Pyruvate + TPP + H+ → CO2 + 2-Hydroxyethyl-ThPP  (cytosol)
   Genes: 1350466_._4_._peg_._3133 or (1350466_._4_._peg_._910 and 1350466_._4_._peg_._911)

14. 2-(alpha-Hydroxyethyl)thiamine diphosphate:lipoamide, EC 1.2.4.1
   Lipoamide + 2-Hydroxyethyl-ThPP ⇌ TPP + S-Acetyldihydrolipoamide  (cytosol)
   Genes: 1350466_._4_._peg_._910 and 1350466_._4_._peg_._911

15. acetyl-CoA:enzyme N6-(dihydrolipoyl)lysine S-acetyltransferase, EC 2.3.1.12
   Acetyl-CoA + Dihydrolipoamide ⇌ CoA + S-Acetyldihydrolipoamide  (cytosol)
   Genes: 1350466_._4_._peg_._909

16. D-glyceraldehyde-3-phosphate aldose-ketose-isomerase, EC 5.3.1.1
   Glyceraldehyde3-phosphate ⇌ Glycerone-phosphate  (cytosol)
   Genes: 1350466_._4_._peg_._2938

17. Arbutin 6-phosphate glucohydrolase, EC 3.2.1.86
   H2O + Arbutin-6P → Quinol + beta-D-Glucose 6-phosphate  (cytosol)
   Genes: (1350466_._4_._peg_._1438 or 1350466_._4_._peg_._1439 or 1350466_._4_._peg_._1645 or 1350466_._4_._peg_._1747 or 1350466_._4_._peg_._2056 or 1350466_._4_._peg_._2059 or 1350466_._4_._peg_._2060 or 1350466_._4_._peg_._2621 or 1350466_._4_._peg_._282) or (1350466_._4_._peg_._1438 or 1350466_._4_._peg_._1439 or 1350466_._4_._peg_._1645 or 1350466_._4_._peg_._1747 or 1350466_._4_._peg_._2056 or 1350466_._4_._peg_._2059 or 1350466_._4_._peg_._2060 or 1350466_._4_._peg_._2621 or 1350466_._4_._peg_._282)

18. 2-Phospho-D-glycerate 2,3-phosphomutase, EC 5.4.2.1, 5.4.2.11, 5.4.2.12
   2-Phospho-D-glycerate ⇌ 3-Phosphoglycerate  (cytosol)
   Genes: 1350466_._4_._peg_._1777 or 1350466_._4_._peg_._2757

19. Ethanol:NAD+ oxidoreductase, EC 1.1.1.1, 1.1.1.71
   NAD + Ethanol ⇌ NADH + H+ + Acetaldehyde  (cytosol)
   Genes: (1350466_._4_._peg_._1521 or 1350466_._4_._peg_._1680 or 1350466_._4_._peg_._2191 or 1350466_._4_._peg_._2525 or 1350466_._4_._peg_._491) or (1350466_._4_._peg_._1521 or 1350466_._4_._peg_._1680 or 1350466_._4_._peg_._2191 or 1350466_._4_._peg_._2525 or 1350466_._4_._peg_._491)

20. Acetaldehyde:NAD+ oxidoreductase, EC 1.2.1.3, 1.2.1.5
   H2O + NAD + Acetaldehyde → NADH + Acetate + 2 H+  (cytosol)
   Genes: 1350466_._4_._peg_._2278

21. alpha-D-Glucose 1-phosphate 1,6-phosphomutase, EC 5.4.2.2, 5.4.2.5
   Glucose-1-phosphate ⇌ D-glucose-6-phosphate  (cytosol)
   Genes: 1350466_._4_._peg_._2915 or (1350466_._4_._peg_._2241 or 1350466_._4_._peg_._2292)

22. D-glucose 1-epimerase, EC 5.1.3.3
   D-Glucose ⇌ beta-D-Glucose  (cytosol)
   Genes: 1350466_._4_._peg_._2033 or 1350466_._4_._peg_._2971